iEcun (maureencarey/paradigm): Lipid & Cell Wall Metabolism
Organism: an organism or community that the file does not name
3 reactions.
The model file names no subsystems; reactions are grouped by the subsystem or pathway that their identifiers have in BiGG, VMH, KEGG or MetaCyc, so a group may be only a fragment of its pathway.

- 3-hydroxy-geranyl diphsophate + Isopentenyl diphosphate -> 3-hydroxy-farnesyl diphosphate + Diphosphate in the cytoplasm. GRTT2, no gene assigned.
- 3-hydroxy-farnesyl diphosphate + Isopentenyl diphosphate -> 3-hydroxy-geranylgeranyl diphosphate + Diphosphate in the cytoplasm. FRTT2, no gene assigned.
- 2,3-O-phytanyl-sn-glycero-1-phospho-myo-inositol + UDP-N-acetyl-D-glucosamine -> N-Acetyl-D-glucosaminyl archaetidylinositol + H+ + UDP in the cytoplasm. AGAIAGT, no gene assigned.